AGORA2 Staphylococcus aureus subsp aureus MSSA476: Glutathione metabolism
Organism: Staphylococcus aureus subsp aureus MSSA476
6 reactions and 4 genes.

1. (5-Glutamyl)-peptide:amino-acid 5-glutamyltransferase (5GLUP5T1), EC 2.3.2.2
   L-3-Cyanoalanine + L-glutamate + H+ <-> gamma-Glutamyl-beta-cyanoalanine + H2O  (cytosol)
   Genes: SAS_RS00940
   MetaNetX MNXR74185

2. (5-Glutamyl)-peptide:amino-acid 5-glutamyltransferase (5GLUP5T2), EC 2.3.2.2
   L-3-Cyanoalanine + L-glutamate + 2 H+ -> gamma-Glutamyl-3-aminopropiononitrile + CO2 + H2O  (cytosol)
   Genes: SAS_RS00940
   MetaNetX MNXR79647

3. Alanyl Aminopeptidase (Cys-Gly) (AMPTASECG), EC 3.4.11.1, 3.4.11.2, 3.4.11.23, 3.4.13.-, 3.4.13.18
   L-cysteinylglycine + H2O -> L-cysteine + Glycine  (cytosol)
   Genes: SAS_RS09825 or SAS_RS04350 or SAS_RS07805
   Rhea 28786; KEGG R00899; MetaNetX MNXR95828

4. Gamma-Glutamylcysteine Synthetase (GLUCYS), EC 6.3.2.2
   ATP + L-cysteine + L-glutamate -> ADP + gamma-L-Glutamyl-L-cysteine + H+ + phosphate  (cytosol)
   Rhea 13288; KEGG R00894; MetaNetX MNXR100074

5. Glutathione Synthetase (GTHS), EC 6.3.2.3
   ATP + gamma-L-Glutamyl-L-cysteine + Glycine -> ADP + Reduced glutathione + H+ + phosphate  (cytosol)
   Rhea 13560; KEGG R00497; MetaNetX MNXR100450

6. Gamma-glutamyltransferase (GGTA), EC 2.3.2.2
   L-cysteinylglycine + L-glutamate -> Reduced glutathione + H2O  (cytosol)
   Genes: SAS_RS00940
   MetaNetX MNXR31648

Genes: SAS_RS00940, SAS_RS09825, SAS_RS04350, SAS_RS07805